diethylphosphate degradation in an organism or community that the file does not name
Subsystem of bin.2 (chinnyy/Gapseq_sponge_MAGs), a genome-scale metabolic model of an organism or community that the file does not name. It holds 3 reactions and 1 gene.
The model file names no subsystems; reactions are grouped by the subsystem or pathway that their identifiers have in BiGG, VMH, KEGG or MetaCyc, so a group may be only a fragment of its pathway.

reaction | equation | compartment | EC | gene rule | PMID
rxn00743_c0: Glycerone phosphate phosphohydrolase (alkaline optimum) | H2O + Glycerone-phosphate → Phosphate + Glycerone | cytosol | 3.1.3.2 | contig_16_1579823_1581712 | -
rxn01539_c0: thiamin monophosphate phosphohydrolase | H2O + Thiamine phosphate → Phosphate + Thiamin | cytosol | 3.1.3.2 | contig_16_1579823_1581712 | -
rxn02166_c0: 4-Nitrophenyl phosphate phosphohydrolase | H2O + 4-Nitrophenyl phosphate → Phosphate + PNP | cytosol | 3.1.3.2 | contig_16_1579823_1581712 | -